AGORA2 Escherichia coli H30: Geraniol degradation
Organism: Escherichia coli H30
4 reactions and 8 genes.

1. geranyl-diphosphate diphosphate-lyase [(3R)-linalool-forming] (GDPDPL)
   Geranyl diphosphate + H2O <-> (3R)-Linalool + Diphosphate  (cytosol)
   Genes: ECH30_RS0107005 or WP_000424181.1

2. geranial:NAD+ oxidoreductase (GRNLOR)
   H2O + NAD+ + trans-Citral <-> Geranic acid + 2 H+ + NADH  (cytosol)
   Genes: ECH30_RS0117940 or WP_000799956.1

3. 3-hydroxy-5-methylhex-4-enoyl-CoA:NAD+ oxidoreductase (HMHOR)
   3-Hydroxy-5-methylhex-4-enoyl-CoA + NAD+ <-> 5-Methyl-3-oxo-4-hexenoyl-CoA + H+ + NADH  (cytosol)
   Genes: ECH30_RS0115245 or ECH30_RS0123335

4. 3-hydroxy-3-(4-methylpent-3-en-1-yl)glutaryl-CoA acetate-lyase (HMPGCOAAL)
   3-Hydroxy-3-(4-methylpent-3-en-1-yl)glutaryl-CoA <-> 7-Methyl-3-oxo-6-octenoyl-CoA + Acetate  (cytosol)
   Genes: WP_000224714.1 or ECH30_RS0118880

Genes: ECH30_RS0107005, WP_000424181.1, ECH30_RS0117940, WP_000799956.1, ECH30_RS0115245, ECH30_RS0123335, WP_000224714.1, ECH30_RS0118880